AGORA2 Lactobacillus jensenii SJ 7A US: Pyrimidine catabolism
Organism: Lactobacillus jensenii SJ 7A US
7 reactions and 9 genes.
Reactions are grouped by the subsystem they have in other AGORA2 strains.

reaction | equation | compartment | EC | gene rule | PMID
2DOHMC5DPT: ATP:2-deoxy-5-hydroxymethylcytidine-5-diphosphate phosphotransferase | 2-Deoxy-5-hydroxymethylcytidine-5-diphosphate + ATP ⇌ 2-Deoxy-5-hydroxymethylcytidine-5-triphosphate + ADP | cytoplasm | - | ndk [WP_006585621.1] | -
CYTD: Cytidine Deaminase | Cytidine + H2O + H+ → Ammonium + Uridine | cytoplasm | 3.5.4.5 | HMPREF0527_RS02445 or cdd [WP_006584808.1] or HMPREF0527_RS00630 | -
PYNP2r: Pyrimidine-Nucleoside Phosphorylase (Uracil) | phosphate + Uridine ⇌ alpha-D-Ribose 1-phosphate + uracil | cytoplasm | 2.4.2.2, 2.4.2.3 | HMPREF0527_RS07800 | -
DCMPDAi: dCMP deaminase irreversible | dCMP + H2O + H+ → dUMP + Ammonium | cytoplasm | - | HMPREF0527_RS04330 | -
DCTPAH: dCTP aminohydrolase (dUMP-forming) | dCTP + 2 H2O → dUMP + Ammonium + Diphosphate | cytoplasm | - | HMPREF0527_RS02445 or cdd [WP_006584808.1] | -
DCYTD: Deoxycytidine Deaminase | Deoxycytidine + H2O + H+ → Deoxyuridine + Ammonium | cytoplasm | 3.5.4.5 | HMPREF0527_RS02445 or cdd [WP_006584808.1] or HMPREF0527_RS00630 | -
DUTPDP: DUTP Diphosphatase | dUTP + H2O → dUMP + H+ + Diphosphate | cytoplasm | 3.6.1.-, 3.6.1.23, 3.6.1.9 | HMPREF0527_RS04965 or HMPREF0527_RS01385 or BUE77_RS03095 [WP_006585009.1] | -